L-threonine degradation I in an organism or community that the file does not name
Subsystem of B_fragilis_NCTC9343 (cumbof/muODE), a genome-scale metabolic model of an organism or community that the file does not name. It holds 7 reactions and 5 genes.

1. ATP:acetate phosphotransferase (rxn00225_c0), EC 2.7.2.1
   ATP + Acetate ⇌ ADP + Acetylphosphate  (cytosol)
   Genes: NC_003228_3_2135 or NC_003228_3_403
   KEGG R00315; MetaNetX MNXR95269

2. ATP:propanoate phosphotransferase (rxn00985_c0), EC 2.7.2.15, 2.7.2.1
   ATP + Propionate ⇌ ADP + Propionyl phosphate  (cytosol)
   Genes: NC_003228_3_2135 or NC_003228_3_403
   KEGG R01353; MetaNetX MNXR106946

3. propanoyl-CoA:phosphate propanoyltransferase (rxn00670_c0), EC 2.3.1.222
   Phosphate + Propionyl-CoA ⇌ CoA + Propionyl phosphate  (cytosol)
   Genes: NC_003228_3_402
   KEGG R00921; MetaNetX MNXR102416

4. ATP:butanoate 1-phosphotransferase (rxn01236_c0), EC 2.7.2.7, 2.7.2.1, 2.7.2.15, 2.7.2.14
   ATP + Butyrate ⇌ ADP + Butanoylphosphate  (cytosol)
   Genes: NC_003228_3_4067
   KEGG R01688; MetaNetX MNXR107122

5. ATP:branched-chain-fatty-acid 1-phosphotransferase (rxn02812_c0), EC 2.7.2.7, 2.7.2.1, 2.7.2.15, 2.7.2.14
   H+ + ATP + Isobutyrate ⇌ ADP + 2-Methylpropionyl phosphate  (cytosol)
   Genes: NC_003228_3_4067
   KEGG R04002; MetaNetX MNXR108581

6. propanoyl-CoA:formate C-propanoyltransferase (rxn04794_c0), EC 2.3.1.54
   CoA + 2-Oxobutyrate → Formate + Propionyl-CoA  (cytosol)
   Genes: NC_003228_3_1252
   KEGG R06987; MetaNetX MNXR102135

7. 2-iminopropanoate deaminase (rxn44493_c0), EC 3.5.99.10
   H2O + 2-iminiopropanoate → Pyruvate + NH3  (cytosol)